Transport of unknown mechanism in an organism or community that the file does not name
Subsystem of CC4414_CarveMe_Model (pramotec/GSMN_chlamy), a genome-scale metabolic model of an organism or community that the file does not name. It holds 5 reactions.
The model file names no subsystems; reactions are grouped by the subsystem or pathway that their identifiers have in BiGG, VMH, KEGG or MetaCyc, so a group may be only a fragment of its pathway.

- 2,3-Dihydroxybenzoate [cytosol] + H+ [cytosol] -> 2,3-dihydroxybenzoate [extracellular space]. DH23t, no gene assigned.
Boundary reactions, cytosol, both ways: Biotin.
Boundary reactions, extracellular space, leaves the system: Hydroxylamine.
Boundary reactions, cytosol, leaves the system: Isobutanol.
Boundary reactions, extracellular space, both ways: Thiamin.